Biosynthesis of secondary metabolites - Methanolobus sediminis (part 2 of 2)
KEGG pathway mseb01110
Organism: Methanolobus sediminis (Prokaryotes > Archaea > Methanobacteriota > Methanolobus)
Genes are placed on KEGG's reference pathway by orthology. The organism may not use every step.

## Further reactions
  L-Aspartate <=> Oxaloacetate. L-Aspartate + 2-Oxoglutarate <=> Oxaloacetate + L-Glutamate (R00355, EC 2.6.1.1). Catalysed by aspartate aminotransferase: RE474_06230, RE474_11925.
  Glycerone phosphate <=> sn-Glycerol 1-phosphate. sn-Glycerol 1-phosphate + NAD+ <=> Glycerone phosphate + NADH + H+ (R05679, EC 1.1.1.261). Catalysed by glycerol-1-phosphate dehydrogenase [NAD(P)+]: RE474_02010.
  sn-Glycerol 1-phosphate <=> 3-(O-Geranylgeranyl)-sn-glycerol 1-phosphate. Geranylgeranyl diphosphate + sn-Glycerol 1-phosphate <=> Diphosphate + 3-(O-Geranylgeranyl)-sn-glycerol 1-phosphate (R04158, EC 2.5.1.41). Catalysed by phosphoglycerol geranylgeranyltransferase: RE474_04755.
  3-(O-Geranylgeranyl)-sn-glycerol 1-phosphate <=> 2,3-Bis-(O-geranylgeranyl)-sn-glycerol 1-phosphate. Geranylgeranyl diphosphate + 3-(O-Geranylgeranyl)-sn-glycerol 1-phosphate <=> Diphosphate + 2,3-Bis-(O-geranylgeranyl)-sn-glycerol 1-phosphate (R04520, EC 2.5.1.42). Catalysed by geranylgeranylglycerol-phosphate geranylgeranyltransferase: RE474_04570.
  2,3-Bis-(O-geranylgeranyl)-sn-glycerol 1-phosphate <=> CDP-2,3-bis-(O-geranylgeranyl)-sn-glycerol. CTP + 2,3-Bis-(O-geranylgeranyl)-sn-glycerol 1-phosphate <=> Diphosphate + CDP-2,3-bis-(O-geranylgeranyl)-sn-glycerol (R08966, EC 2.7.7.67). Catalysed by CDP-2,3-bis-(O-geranylgeranyl)-sn-glycerol synthase: RE474_03415.
  CDP-2,3-bis-(O-geranylgeranyl)-sn-glycerol <=> 2,3-Bis-(O-geranylgeranyl)-sn-glycero-1-phospho-L-serine. CDP-2,3-bis-(O-geranylgeranyl)-sn-glycerol + L-Serine <=> CMP + 2,3-Bis-(O-geranylgeranyl)-sn-glycero-1-phospho-L-serine (R10255, EC 2.7.8.38). Catalysed by archaetidylserine synthase: RE474_09245.
  2,3-Bis-(O-geranylgeranyl)-sn-glycerol 1-phosphate <=> 2,3-Bis-(O-phytanyl)-sn-glycerol 1-phosphate. 2,3-Bis-(O-phytanyl)-sn-glycerol 1-phosphate + 8 NAD+ <=> 2,3-Bis-(O-geranylgeranyl)-sn-glycerol 1-phosphate + 8 NADH + 8 H+ (R10325, EC 1.3.1.101). Catalysed by digeranylgeranylglycerophospholipid reductase: RE474_03155, RE474_10185, RE474_12440.
  2,3-Bis-(O-geranylgeranyl)-sn-glycerol 1-phosphate <=> 2,3-Bis-(O-phytanyl)-sn-glycerol 1-phosphate. 2,3-Bis-(O-phytanyl)-sn-glycerol 1-phosphate + 8 NADP+ <=> 2,3-Bis-(O-geranylgeranyl)-sn-glycerol 1-phosphate + 8 NADPH + 8 H+ (R10326, EC 1.3.1.101). Catalysed by digeranylgeranylglycerophospholipid reductase: RE474_03155, RE474_10185, RE474_12440.
  2,3-Bis-(O-geranylgeranyl)-sn-glycerol 1-phosphate <=> 2,3-Bis-(O-phytanyl)-sn-glycerol 1-phosphate. 2,3-Bis-(O-phytanyl)-sn-glycerol 1-phosphate + Acceptor <=> 2,3-Bis-(O-geranylgeranyl)-sn-glycerol 1-phosphate + Reduced acceptor (R10331, EC 1.3.7.11). Catalysed by digeranylgeranylglycerophospholipid reductase: RE474_03155, RE474_10185, RE474_12440.
  Glycerone phosphate <=> sn-Glycerol 1-phosphate. sn-Glycerol 1-phosphate + NADP+ <=> Glycerone phosphate + NADPH + H+ (R05680, EC 1.1.1.261). Catalysed by glycerol-1-phosphate dehydrogenase [NAD(P)+]: RE474_02010.
  Pyruvate <=> Phosphoenolpyruvate. ATP + Pyruvate + H2O <=> AMP + Phosphoenolpyruvate + Orthophosphate (R00199, EC 2.7.9.2). Catalysed by pyruvate, water dikinase: ppsA (RE474_00290).
  Pyruvate <=> Phosphoenolpyruvate. ATP + Pyruvate <=> ADP + Phosphoenolpyruvate (R00200, EC 2.7.1.40). Catalysed by pyruvate kinase: pyk (RE474_03270).
  Pyruvate <=> Acetyl-CoA. 2 Reduced ferredoxin + Acetyl-CoA + CO2 + 2 H+ <=> 2 Oxidized ferredoxin + Pyruvate + CoA (R01196, EC 1.2.7.1, 1.2.7.11). Catalysed by pyruvate ferredoxin oxidoreductase alpha subunit: porA (RE474_06860), porA (RE474_11805); pyruvate ferredoxin oxidoreductase beta subunit: porB (RE474_06855), RE474_11810; pyruvate ferredoxin oxidoreductase delta subunit: porD (RE474_06865); pyruvate ferredoxin oxidoreductase gamma subunit: RE474_06870, RE474_11800; 2-oxoglutarate/2-oxoacid ferredoxin oxidoreductase subunit alpha: RE474_11045; 2-oxoglutarate/2-oxoacid ferredoxin oxidoreductase subunit beta: RE474_11050.
  4-Coumarate <=> 4-Hydroxystyrene. 4-Coumarate <=> 4-Hydroxystyrene + CO2 (R02952, EC 4.1.1.102). Catalysed by flavin prenyltransferase: RE474_08420.
  L-Tyrosine <=> 3-(4-Hydroxyphenyl)pyruvate. L-Tyrosine + 2-Oxoglutarate <=> 3-(4-Hydroxyphenyl)pyruvate + L-Glutamate (R00734, EC 2.6.1.1, 2.6.1.9). Catalysed by aspartate aminotransferase: RE474_06230, RE474_11925; histidinol-phosphate aminotransferase: hisC.
  L-Tyrosine <=> Tyramine. L-Tyrosine <=> Tyramine + CO2 (R00736, EC 4.1.1.25). Catalysed by tyrosine decarboxylase / aspartate 1-decarboxylase: mfnA.
  Geranylgeranyl diphosphate <=> all-trans-Pentaprenyl diphosphate. Geranylgeranyl diphosphate + Isopentenyl diphosphate <=> all-trans-Pentaprenyl diphosphate + Diphosphate (R07475, EC 2.5.1.81). Catalysed by geranylfarnesyl diphosphate synthase: RE474_09995.
  Menaquinone <=> Menaquinol. Menaquinone + H+ + NADH <=> Menaquinol + NAD+ (R02964, EC 1.6.5.2). Catalysed by NAD(P)H dehydrogenase (quinone): wrbA (RE474_07760).
  Phylloquinol <=> Phylloquinone. Phylloquinone + NADH + H+ <=> Phylloquinol + NAD+ (R03816, EC 1.6.5.2). Catalysed by NAD(P)H dehydrogenase (quinone): wrbA.
  (S)-2-Acetolactate <=> (R)-Acetoin. (S)-2-Acetolactate <=> (R)-Acetoin + CO2 (R02948, EC 4.1.1.5). Catalysed by acetolactate decarboxylase: budA (RE474_12700).
  2-Oxoglutarate <=> (R)-2-Hydroxybutane-1,2,4-tricarboxylate. Acetyl-CoA + H2O + 2-Oxoglutarate <=> (R)-2-Hydroxybutane-1,2,4-tricarboxylate + CoA (R00271, EC 2.3.3.14). Catalysed by methanogen homocitrate synthase: RE474_12000.
  (R)-2-Hydroxybutane-1,2,4-tricarboxylate <=> (Z)-But-1-ene-1,2,4-tricarboxylate. (R)-2-Hydroxybutane-1,2,4-tricarboxylate <=> (Z)-But-1-ene-1,2,4-tricarboxylate + H2O (R03444, EC 4.2.1.114). Catalysed by methanogen homoaconitase large subunit: RE474_11260; methanogen homoaconitase small subunit: RE474_09445.
  2-Oxoglutarate <=> Succinyl-CoA. 2 Reduced ferredoxin + Succinyl-CoA + CO2 + 2 H+ <=> 2 Oxidized ferredoxin + 2-Oxoglutarate + CoA (R01197, EC 1.2.7.11, 1.2.7.3). Catalysed by 2-oxoglutarate/2-oxoacid ferredoxin oxidoreductase subunit alpha: RE474_11045; 2-oxoglutarate/2-oxoacid ferredoxin oxidoreductase subunit beta: RE474_11050.
  L-Glutamate <=> 2-Oxoglutarate. 2 L-Glutamate + NADP+ <=> L-Glutamine + 2-Oxoglutarate + NADPH + H+ (R00114, EC 1.4.1.13). Catalysed by glutamate synthase (NADPH) small chain: gltA (RE474_09350).
  L-Glutamate <=> L-Glutamyl 5-phosphate. ATP + L-Glutamate <=> ADP + L-Glutamyl 5-phosphate (R00239, EC 2.7.2.11). Catalysed by glutamate 5-kinase: proB (RE474_03700).
  L-Glutamate <=> N-Acetyl-L-glutamate. Acetyl-CoA + L-Glutamate <=> CoA + N-Acetyl-L-glutamate (R00259, EC 2.3.1.1). Catalysed by amino-acid N-acetyltransferase: RE474_04995; glutamate N-acetyltransferase / amino-acid N-acetyltransferase: argJ (RE474_03730).
  N-Acetyl-L-glutamate <=> N-Acetyl-L-glutamate 5-phosphate. ATP + N-Acetyl-L-glutamate <=> ADP + N-Acetyl-L-glutamate 5-phosphate (R02649, EC 2.7.2.8). Catalysed by acetylglutamate kinase: argB (RE474_05030).
  Links L-2,4-Diaminobutanoate and 1,3-Diaminopropane. L-2,4-Diaminobutanoate <=> 1,3-Diaminopropane + CO2 (R07650, EC 4.1.1.86). Catalysed by L-2,4-diaminobutyrate decarboxylase: RE474_08030.
  Protoporphyrin <=> Magnesium protoporphyrin. ATP + Protoporphyrin + Magnesium cation + H2O <=> ADP + Orthophosphate + Magnesium protoporphyrin + 2 H+ (R03877, EC 6.6.1.1). Catalysed by magnesium chelatase subunit I: RE474_08450.
  3-Phospho-D-glycerate <=> 3-Phospho-D-glyceroyl phosphate. ATP + 3-Phospho-D-glycerate <=> ADP + 3-Phospho-D-glyceroyl phosphate (R01512, EC 2.7.2.3). Catalysed by phosphoglycerate kinase: RE474_03830.
  3-Phospho-D-glycerate <=> 3-Phosphonooxypyruvate. 3-Phospho-D-glycerate + NAD+ <=> 3-Phosphonooxypyruvate + NADH + H+ (R01513, EC 1.1.1.95). Catalysed by D-3-phosphoglycerate dehydrogenase / 2-oxoglutarate reductase: serA (RE474_02425).
  L-Serine <=> O-Phospho-L-serine. O-Phospho-L-serine + H2O <=> L-Serine + Orthophosphate (R00582, EC 3.1.3.3). Catalysed by phosphoserine phosphatase: serB (RE474_05365).
  2-(2'-Methylthio)ethylmalic acid <=> 3-(2'-Methylthio)ethylmalic acid (R08620, EC 4.2.1.170). Catalysed by 3-isopropylmalate/(R)-2-methylmalate dehydratase large subunit: RE474_06210.
  2-Oxo-5-methylthiopentanoic acid <=> Homomethionine. 2-Oxo-5-methylthiopentanoic acid + L-Amino acid <=> Homomethionine + 2-Oxo acid (R08622, EC 2.6.1.-). Catalysed by branched-chain amino acid aminotransferase: ilvE.
  L-Homocysteine <=> L-Methionine. 5-Methyltetrahydropteroyltri-L-glutamate + L-Homocysteine <=> Tetrahydropteroyltri-L-glutamate + L-Methionine (R04405, EC 2.1.1.14). Catalysed by 5-methyltetrahydropteroyltriglutamate--homocysteine methyltransferase: RE474_06925.
  D-Glycerate <=> 2-Phospho-D-glycerate. D-Glycerate + ATP <=> 2-Phospho-D-glycerate + ADP (R08572, EC 2.7.1.165). Catalysed by glycerate 2-kinase: RE474_03225.
  2-Phospho-D-glycerate <=> Phosphoenolpyruvate. 2-Phospho-D-glycerate <=> Phosphoenolpyruvate + H2O (R00658, EC 4.2.1.11). Catalysed by enolase 1/2/3: eno (RE474_04525).
  2-Phospho-D-glycerate <=> 3-Phospho-D-glycerate (R01518, EC 5.4.2.11, 5.4.2.12). Catalysed by 2,3-bisphosphoglycerate-dependent phosphoglycerate mutase: RE474_12905; 2,3-bisphosphoglycerate-independent phosphoglycerate mutase: gpmI (RE474_05950); 2,3-bisphosphoglycerate-independent phosphoglycerate mutase: RE474_08795.
  Ammonia <=> L-Glutamine. L-Glutamine + H2O <=> L-Glutamate + Ammonia (R00256, EC 3.5.1.2, 6.3.5.5). Catalysed by carbamoyl-phosphate synthase large subunit: carB; carbamoyl-phosphate synthase small subunit: carA; phosphoribosylformylglycinamidine synthase subunit PurQ / glutaminase: purQ (RE474_00750).
  L-Proline <=> (S)-1-Pyrroline-5-carboxylate. L-Proline + NAD+ <=> (S)-1-Pyrroline-5-carboxylate + NADH + H+ (R01248, EC 1.5.1.2). Catalysed by pyrroline-5-carboxylate reductase: proC (RE474_08245).
  L-Proline <=> (S)-1-Pyrroline-5-carboxylate. L-Proline + NADP+ <=> (S)-1-Pyrroline-5-carboxylate + NADPH + H+ (R01251, EC 1.5.1.2). Catalysed by pyrroline-5-carboxylate reductase: proC.
  Links D-Glyceraldehyde and D-Glycerate. D-Glyceraldehyde + NAD+ + H2O <=> D-Glycerate + NADH + H+ (R01752, EC 1.2.1.3). Catalysed by aldehyde dehydrogenase (NAD+): RE474_00465.
  Phosphatidylserine <=> Phosphatidylethanolamine. Phosphatidylserine <=> Phosphatidylethanolamine + CO2 (R02055, EC 4.1.1.65). Catalysed by phosphatidylserine decarboxylase: RE474_09250.
  ADP <=> ATP. ATP + NDP <=> ADP + Nucleoside triphosphate (R00331, EC 2.7.4.6). Catalysed by nucleoside-diphosphate kinase: ndk (RE474_12210).
  L-Glutamate 5-semialdehyde <=> L-Glutamyl 5-phosphate. L-Glutamate 5-semialdehyde + Orthophosphate + NADP+ <=> L-Glutamyl 5-phosphate + NADPH + H+ (R03313, EC 1.2.1.41). Catalysed by glutamate-5-semialdehyde dehydrogenase: RE474_03695.
  N-Acetyl-L-glutamate 5-semialdehyde <=> N-Acetyl-L-glutamate 5-phosphate. N-Acetyl-L-glutamate 5-semialdehyde + Orthophosphate + NADP+ <=> N-Acetyl-L-glutamate 5-phosphate + NADPH + H+ (R03443, EC 1.2.1.38). Catalysed by N-acetyl-gamma-glutamyl-phosphate reductase: argC (RE474_03725).
  L-Ornithine <=> Putrescine. L-Ornithine <=> Putrescine + CO2 (R00670, EC 4.1.1.17). Catalysed by ornithine decarboxylase: RE474_13640.
  D-Fructose 1,6-bisphosphate <=> Glycerone phosphate + D-Glyceraldehyde 3-phosphate (R01068, EC 4.1.2.13). Catalysed by fructose-bisphosphate aldolase / 6-deoxy-5-ketofructose 1-phosphate synthase: RE474_03950; fructose-bisphosphate aldolase / 2-amino-3,7-dideoxy-D-threo-hept-6-ulosonate synthase: RE474_05170, RE474_05260.
  D-Glyceraldehyde 3-phosphate <=> Glycerone phosphate (R01015, EC 5.3.1.1). Catalysed by triosephosphate isomerase (TIM): tpiA (RE474_05205).
  D-Glyceraldehyde 3-phosphate <=> 3-Phospho-D-glyceroyl phosphate. D-Glyceraldehyde 3-phosphate + Orthophosphate + NAD+ <=> 3-Phospho-D-glyceroyl phosphate + NADH + H+ (R01061, EC 1.2.1.59). Catalysed by glyceraldehyde-3-phosphate dehydrogenase (NAD(P)+) (phosphorylating): RE474_11985.
  D-Glyceraldehyde 3-phosphate <=> 3-Phospho-D-glyceroyl phosphate. D-Glyceraldehyde 3-phosphate + Orthophosphate + NADP+ <=> 3-Phospho-D-glyceroyl phosphate + NADPH + H+ (R01063, EC 1.2.1.59). Catalysed by glyceraldehyde-3-phosphate dehydrogenase (NAD(P)+) (phosphorylating): RE474_11985.
  D-Ribose 5-phosphate <=> 5-Phospho-alpha-D-ribose 1-diphosphate. ATP + D-Ribose 5-phosphate <=> AMP + 5-Phospho-alpha-D-ribose 1-diphosphate (R01049, EC 2.7.6.1). Catalysed by ribose-phosphate pyrophosphokinase: RE474_06180.
  D-Ribose 5-phosphate <=> D-Ribulose 5-phosphate (R01056, EC 5.3.1.6). Catalysed by ribose 5-phosphate isomerase A: rpiA (RE474_12725).
  D-Fructose 6-phosphate <=> D-Fructose 1,6-bisphosphate. D-Fructose 1,6-bisphosphate + H2O <=> D-Fructose 6-phosphate + Orthophosphate (R00762, EC 3.1.3.11). Catalysed by fructose-1,6-bisphosphatase II: glpX (RE474_03880).
  D-Fructose 1,6-bisphosphate <=> 6-Deoxy-5-ketofructose 1-phosphate. Methylglyoxal + D-Fructose 1,6-bisphosphate <=> D-Glyceraldehyde 3-phosphate + 6-Deoxy-5-ketofructose 1-phosphate (R10049, EC 2.2.1.11). Catalysed by fructose-bisphosphate aldolase / 6-deoxy-5-ketofructose 1-phosphate synthase: RE474_03950.
  L-Aspartate 4-semialdehyde + 6-Deoxy-5-ketofructose 1-phosphate <=> 2-Amino-3,7-dideoxy-D-threo-hept-6-ulosonic acid. L-Aspartate 4-semialdehyde + 6-Deoxy-5-ketofructose 1-phosphate <=> 2-Amino-3,7-dideoxy-D-threo-hept-6-ulosonic acid + Hydroxypyruvaldehyde phosphate (R08568, EC 2.2.1.10). Catalysed by fructose-bisphosphate aldolase / 2-amino-3,7-dideoxy-D-threo-hept-6-ulosonate synthase: RE474_05170, RE474_05260.
  2-Amino-3,7-dideoxy-D-threo-hept-6-ulosonic acid <=> 3-Dehydroquinate. 2-Amino-3,7-dideoxy-D-threo-hept-6-ulosonic acid + H2O + NAD+ <=> 3-Dehydroquinate + Ammonia + NADH + H+ (R08569, EC 1.4.1.24). Catalysed by 3-dehydroquinate synthase II: RE474_05175.
  D-Fructose 6-phosphate <=> D-Fructose 1,6-bisphosphate. ADP + D-Fructose 6-phosphate <=> AMP + D-Fructose 1,6-bisphosphate (R05805, EC 2.7.1.146). Catalysed by ADP-dependent phosphofructokinase/glucokinase: RE474_03715, pfkC (RE474_03720).
  L-2-Aminoadipate <=> 2-Oxoadipate. L-2-Aminoadipate + 2-Oxoglutarate <=> 2-Oxoadipate + L-Glutamate (R01939, EC 2.6.1.39). Catalysed by 2-aminoadipate transaminase: RE474_01230.
  Sirohydrochlorin <=> Nickel-sirohydrochlorin. Sirohydrochlorin + Nickel(2+) <=> Nickel-sirohydrochlorin + 2 H+ (R11626, EC 4.99.1.11). Catalysed by sirohydrochlorin cobalto/nickelchelatase: cfbA (RE474_10980).
  Nickel-sirohydrochlorin <=> Nickel-sirohydrochlorin a,c-diamide. Nickel-sirohydrochlorin + 2 ATP + 2 L-Glutamine + 2 H2O <=> Nickel-sirohydrochlorin a,c-diamide + 2 ADP + 2 L-Glutamate + 2 Orthophosphate (R11627, EC 6.3.5.12). Catalysed by Ni-sirohydrochlorin a,c-diamide synthase: cfbB (RE474_02040).
  Nickel-sirohydrochlorin a,c-diamide <=> 15,17(3)-Seco-F430-17(3)-acid. ATP + Nickel-sirohydrochlorin a,c-diamide + 3 Reduced acceptor + H2O <=> ADP + Orthophosphate + 15,17(3)-Seco-F430-17(3)-acid + 3 Acceptor (R11628, EC 6.3.3.7). Catalysed by Ni-sirohydrochlorin a,c-diamide reductive cyclase subunit CfbC: cfbC (RE474_02035); Ni-sirohydrochlorin a,c-diamide reductive cyclase subunit CfbD: cfbD (RE474_02030).
  15,17(3)-Seco-F430-17(3)-acid <=> Coenzyme F430. 15,17(3)-Seco-F430-17(3)-acid + ATP <=> Coenzyme F430 + ADP + Orthophosphate (R11629, EC 6.4.1.9). Catalysed by coenzyme F430 synthetase: cfbE (RE474_02025).
  Indole <=> L-Tryptophan. L-Serine + Indole <=> L-Tryptophan + H2O (R00674, EC 4.2.1.20). Catalysed by tryptophan synthase alpha chain: trpA; tryptophan synthase beta chain: trpB; tryptophan synthase beta chain: RE474_10675.
  L-Arginine <=> Agmatine. L-Arginine <=> Agmatine + CO2 (R00566, EC 4.1.1.19). Catalysed by arginine decarboxylase: RE474_11885.
  Agmatine <=> Putrescine. Agmatine + H2O <=> Putrescine + Urea (R01157, EC 3.5.3.11). Catalysed by agmatinase: speB (RE474_06040).
  Prephenate <=> 3-(4-Hydroxyphenyl)pyruvate. Prephenate + NAD+ <=> 3-(4-Hydroxyphenyl)pyruvate + CO2 + NADH + H+ (R01728, EC 1.3.1.12). Catalysed by prephenate dehydrogenase: RE474_05190.
  Isocitrate <=> Oxalosuccinate. Isocitrate + NADP+ <=> Oxalosuccinate + NADPH + H+ (R01899, EC 1.1.1.42). Catalysed by isocitrate dehydrogenase: RE474_03210.
  Oxalosuccinate <=> 2-Oxoglutarate. Oxalosuccinate <=> 2-Oxoglutarate + CO2 (R00268, EC 1.1.1.42). Catalysed by isocitrate dehydrogenase: RE474_03210.
  (S)-Malate <=> Fumarate. (S)-Malate <=> Fumarate + H2O (R01082, EC 4.2.1.2). Catalysed by fumarate hydratase subunit alpha: RE474_02860; fumarate hydratase subunit beta: RE474_02855.
  D-Glucose 1-phosphate <=> alpha-D-Glucose 6-phosphate (R00959, EC 5.4.2.2). Catalysed by phosphomannomutase / phosphoglucomutase: glmM.
  alpha-D-Glucose 6-phosphate <=> beta-D-Glucose 6-phosphate (R02739, EC 5.3.1.9). Catalysed by glucose-6-phosphate isomerase, archaeal: RE474_08710.
  alpha-D-Glucose 6-phosphate <=> beta-D-Fructose 6-phosphate (R02740, EC 5.3.1.9). Catalysed by glucose-6-phosphate isomerase, archaeal: RE474_08710.
  alpha-D-Glucose 6-phosphate <=> D-Fructose 6-phosphate (R13199, EC 5.3.1.9). Catalysed by glucose-6-phosphate isomerase, archaeal: RE474_08710.
  D-Glucose 1-phosphate <=> D-Glucose 6-phosphate (R08639, EC 5.4.2.2). Catalysed by phosphomannomutase / phosphoglucomutase: glmM.
  D-Glucose 6-phosphate <=> D-Fructose 6-phosphate (R00771, EC 5.3.1.9). Catalysed by glucose-6-phosphate isomerase, archaeal: RE474_08710.
  D-Glucose 6-phosphate <=> 1D-myo-Inositol 3-phosphate (R07324, EC 5.5.1.4). Catalysed by myo-inositol-1-phosphate synthase: RE474_08020.
  1D-myo-Inositol 3-phosphate <=> myo-Inositol. 1D-myo-Inositol 3-phosphate + H2O <=> myo-Inositol + Orthophosphate (R01187, EC 3.1.3.25). Catalysed by myo-inositol-1(or 4)-monophosphatase: RE474_11990.
  Starch <=> Maltose + Dextrin. Starch <=> Dextrin + Maltose (R02112, EC 3.2.1.1). Catalysed by alpha-amylase: RE474_01735; alpha-amylase: RE474_01740.
  Maltodextrin <=> Maltose. Maltodextrin + H2O <=> Maltose (R11262, EC 3.2.1.1). Catalysed by alpha-amylase: RE474_01735; alpha-amylase: RE474_01740.
  L-Homoserine <=> O-Succinyl-L-homoserine. Succinyl-CoA + L-Homoserine <=> CoA + O-Succinyl-L-homoserine (R01777, EC 2.3.1.46). Catalysed by homoserine O-acetyltransferase/O-succinyltransferase: RE474_12320.
  AMP <=> ADP. ATP + AMP <=> 2 ADP (R00127, EC 2.7.4.3). Catalysed by adenylate kinase: RE474_03530; adenylate kinase: RE474_08110.
  IMP <=> 1-(5'-Phosphoribosyl)-5-formamido-4-imidazolecarboxamide. IMP + H2O <=> 1-(5'-Phosphoribosyl)-5-formamido-4-imidazolecarboxamide (R01127, EC 3.5.4.10). Catalysed by phosphoribosylaminoimidazolecarboxamide formyltransferase / IMP cyclohydrolase: purH (RE474_06280).
  Xanthosine 5'-phosphate <=> Xanthosine. Xanthosine 5'-phosphate + H2O <=> Xanthosine + Orthophosphate (R02719, EC 3.1.3.5). Catalysed by 5'/3'-nucleotidase: surE (RE474_09525).
  Sulfate <=> Adenylyl sulfate. ATP + Sulfate <=> Diphosphate + Adenylyl sulfate (R00529, EC 2.7.7.4). Catalysed by sulfate adenylyltransferase subunit 1: cysN (RE474_00850); sulfate adenylyltransferase subunit 2: cysD (RE474_00855).
  L-Asparagine <=> L-Aspartate. ATP + L-Aspartate + L-Glutamine + H2O <=> AMP + Diphosphate + L-Asparagine + L-Glutamate (R00578, EC 6.3.5.4). Catalysed by asparagine synthase (glutamine-hydrolysing): RE474_00770.
  Ethanol <=> Acetaldehyde. Ethanol + NADP+ <=> Acetaldehyde + NADPH + H+ (R00746, EC 1.1.1.2). Catalysed by alcohol dehydrogenase (NADP+): RE474_02660.
  5-Phosphoribosylamine <=> 5-Phospho-alpha-D-ribose 1-diphosphate. 5-Phosphoribosylamine + Diphosphate + L-Glutamate <=> L-Glutamine + 5-Phospho-alpha-D-ribose 1-diphosphate + H2O (R01072, EC 2.4.2.14). Catalysed by amidophosphoribosyltransferase: purF (RE474_11115).
  L-Leucine <=> 4-Methyl-2-oxopentanoate. L-Leucine + 2-Oxoglutarate <=> 4-Methyl-2-oxopentanoate + L-Glutamate (R01090, EC 2.6.1.42). Catalysed by branched-chain amino acid aminotransferase: ilvE.
  beta-D-Glucose <=> beta-D-Glucose 6-phosphate. beta-D-Glucose + ADP <=> beta-D-Glucose 6-phosphate + AMP (R09086, EC 2.7.1.147). Catalysed by ADP-dependent phosphofructokinase/glucokinase: RE474_03715, pfkC.
  Homoisocitrate <=> 2-Oxoadipate. Homoisocitrate + NAD+ <=> 2-Oxoadipate + CO2 + NADH + H+ (R01934, EC 1.1.1.87). Catalysed by methanogen homoisocitrate dehydrogenase: RE474_09455.
  N-Acetylornithine <=> N-Acetyl-L-glutamate 5-semialdehyde. N-Acetylornithine + 2-Oxoglutarate <=> N-Acetyl-L-glutamate 5-semialdehyde + L-Glutamate (R02283, EC 2.6.1.11). Catalysed by acetylornithine/N-succinyldiaminopimelate aminotransferase: RE474_08500, RE474_09230.
  5-Phosphoribosylamine <=> 5'-Phosphoribosylglycinamide. ATP + 5-Phosphoribosylamine + Glycine <=> ADP + Orthophosphate + 5'-Phosphoribosylglycinamide (R04144, EC 6.3.4.13). Catalysed by phosphoribosylamine---glycine ligase: purD (RE474_03405).
  5'-Phosphoribosylglycinamide <=> 5'-Phosphoribosyl-N-formylglycinamide. 10-Formyltetrahydrofolate + 5'-Phosphoribosylglycinamide <=> Tetrahydrofolate + 5'-Phosphoribosyl-N-formylglycinamide (R04325, EC 2.1.2.2). Catalysed by phosphoribosylglycinamide formyltransferase 1: purN (RE474_07170).
  5'-Phosphoribosyl-N-formylglycinamide <=> 2-(Formamido)-N1-(5'-phosphoribosyl)acetamidine. ATP + 5'-Phosphoribosyl-N-formylglycinamide + L-Glutamine + H2O <=> ADP + Orthophosphate + 2-(Formamido)-N1-(5'-phosphoribosyl)acetamidine + L-Glutamate (R04463, EC 6.3.5.3). Catalysed by phosphoribosylformylglycinamidine synthase subunit PurS: purS (RE474_00755); phosphoribosylformylglycinamidine synthase subunit PurQ / glutaminase: purQ; phosphoribosylformylglycinamidine synthase subunit PurL: purL (RE474_07905).
  2-(Formamido)-N1-(5'-phosphoribosyl)acetamidine <=> Aminoimidazole ribotide. ATP + 2-(Formamido)-N1-(5'-phosphoribosyl)acetamidine <=> ADP + Orthophosphate + Aminoimidazole ribotide (R04208, EC 6.3.3.1). Catalysed by phosphoribosylformylglycinamidine cyclo-ligase: purM (RE474_08810).
  5-Carboxyamino-1-(5-phospho-D-ribosyl)imidazole <=> 1-(5-Phospho-D-ribosyl)-5-amino-4-imidazolecarboxylate (R07405, EC 5.4.99.18). Catalysed by 5-(carboxyamino)imidazole ribonucleotide mutase: RE474_11030.
  1-(5-Phospho-D-ribosyl)-5-amino-4-imidazolecarboxylate <=> 1-(5'-Phosphoribosyl)-5-amino-4-(N-succinocarboxamide)-imidazole. ATP + 1-(5-Phospho-D-ribosyl)-5-amino-4-imidazolecarboxylate + L-Aspartate <=> ADP + Orthophosphate + 1-(5'-Phosphoribosyl)-5-amino-4-(N-succinocarboxamide)-imidazole (R04591, EC 6.3.2.6). Catalysed by phosphoribosylaminoimidazole-succinocarboxamide synthase: RE474_07955.
  1-(5'-Phosphoribosyl)-5-amino-4-(N-succinocarboxamide)-imidazole <=> 1-(5'-Phosphoribosyl)-5-amino-4-imidazolecarboxamide. 1-(5'-Phosphoribosyl)-5-amino-4-(N-succinocarboxamide)-imidazole <=> Fumarate + 1-(5'-Phosphoribosyl)-5-amino-4-imidazolecarboxamide (R04559, EC 4.3.2.2). Catalysed by adenylosuccinate lyase: purB (RE474_03320).
  1-(5'-Phosphoribosyl)-5-amino-4-imidazolecarboxamide <=> 1-(5'-Phosphoribosyl)-5-formamido-4-imidazolecarboxamide. 10-Formyltetrahydrofolate + 1-(5'-Phosphoribosyl)-5-amino-4-imidazolecarboxamide <=> Tetrahydrofolate + 1-(5'-Phosphoribosyl)-5-formamido-4-imidazolecarboxamide (R04560, EC 2.1.2.3). Catalysed by phosphoribosylaminoimidazolecarboxamide formyltransferase / IMP cyclohydrolase: purH.
  1-(5'-Phosphoribosyl)-5-amino-4-imidazolecarboxamide <=> 1-(5'-Phosphoribosyl)-5-formamido-4-imidazolecarboxamide. Formate + ATP + 1-(5'-Phosphoribosyl)-5-amino-4-imidazolecarboxamide <=> ADP + Orthophosphate + 1-(5'-Phosphoribosyl)-5-formamido-4-imidazolecarboxamide (R06975, EC 6.3.4.23). Catalysed by 5-formaminoimidazole-4-carboxamide-1-(beta)-D-ribofuranosyl 5'-monophosphate synthetase: RE474_01995, RE474_07470.
  Homoisocitrate <=> (Z)-But-1-ene-1,2,4-tricarboxylate. Homoisocitrate <=> (Z)-But-1-ene-1,2,4-tricarboxylate + H2O (R04371, EC 4.2.1.114). Catalysed by methanogen homoaconitase large subunit: RE474_11260; methanogen homoaconitase small subunit: RE474_09445.
  alpha-D-Glucose <=> alpha-D-Glucose 6-phosphate. alpha-D-Glucose + ADP <=> alpha-D-Glucose 6-phosphate + AMP (R09085, EC 2.7.1.147). Catalysed by ADP-dependent phosphofructokinase/glucokinase: RE474_03715, pfkC.
  UDP-glucose <=> D-Glucose 1-phosphate. UTP + D-Glucose 1-phosphate <=> Diphosphate + UDP-glucose (R00289, EC 2.7.7.9). Catalysed by UTP--glucose-1-phosphate uridylyltransferase: galU (RE474_03655).
  D-Fructose <=> D-Fructose 6-phosphate. ATP + D-Fructose <=> ADP + D-Fructose 6-phosphate (R00760, EC 2.7.1.4). Catalysed by fructokinase: RE474_07985.

## Other genes on the map
  ppdK (RE474_02505): pyruvate, phosphate dikinase [K01006; EC 2.7.9.1]
  RE474_05405: rhodanese-like domain-containing protein [K28982; EC 2.8.1.-]

## Modules complete in this genome
  Valine/isoleucine biosynthesis, pyruvate => valine / 2-oxobutanoate => isoleucine (M00019)
  Cysteine biosynthesis, serine => cysteine (M00021)
  Tryptophan biosynthesis, chorismate => tryptophan (M00023)
  C10-C20 isoprenoid biosynthesis, bacteria (M00364)
  C10-C20 isoprenoid biosynthesis, archaea (M00365)
  Leucine biosynthesis, 2-oxoisovalerate => 2-oxoisocaproate (M00432)
  C5 isoprenoid biosynthesis, mevalonate pathway, archaea (M00849)
  Heme biosynthesis, archaea, siroheme => heme (M00847)
  Ergothioneine anaerobic biosynthesis, histidine => ergothioneine (M01063)
